Cardiolipin Biosynthesis CL(18:0/16:0/14:0/18:4(6Z,9Z,12Z,15Z)) (SMP0643200)

Organism: Rattus norvegicus
Category: Metabolite Pathway / Metabolic
Propagated by homology from SMP0212028

Description
Cardiolipin (CL) is an important component of the inner mitochondrial membrane where it constitutes about 20% of the total lipid composition. It is essential for the optimal function of numerous enzymes that are involved in mitochondrial energy metabolism (Wikipedia). Cardiolipin biosynthesis occurs mainly in the mitochondria, but there also exists an alternative synthesis route for CDP-diacylglycerol that takes place in the endoplasmic reticulum. This second route may supplement this pathway. All membrane-localized enzymes are coloured dark green in the image. First, dihydroxyacetone phosphate (or glycerone phosphate) from glycolysis is used by the cytosolic enzyme glycerol-3-phosphate dehydrogenase [NAD(+)] to synthesize sn-glycerol 3-phosphate. Second, the mitochondrial outer membrane enzyme glycerol-3-phosphate acyltransferase esterifies an acyl-group to the sn-1 position of sn-glycerol 3-phosphate to form 1-acyl-sn-glycerol 3-phosphate (lysophosphatidic acid or LPA). Third, the enzyme 1-acyl-sn-glycerol-3-phosphate acyltransferase converts LPA into phosphatidic acid (PA or 1,2-diacyl-sn-glycerol 3-phosphate) by esterifying an acyl-group to the sn-2 position of the glycerol backbone. PA is then transferred to the inner mitochondrial membrane to continue cardiolipin synthesis. Fourth, magnesium-dependent phosphatidate cytidylyltransferase catalyzes the conversion of PA into CDP-diacylglycerol. Fifth, CDP-diacylglycerol--glycerol-3-phosphate 3-phosphatidyltransferase synthesizes phosphatidylglycerophosphate (PGP). Sixth, phosphatidylglycerophosphatase and protein-tyrosine phosphatase dephosphorylates PGP to form phosphatidylglycerol (PG). Last, cardiolipin synthase catalyzes the synthesis of cardiolipin by transferring a phosphatidyl group from a second CDP-diacylglycerol to PG. It requires a divalent metal cation cofactor.

References
PMID 15057822, PMID 22673903, PMID 15489334, PMID 15632090